Pantothenate and CoA biosynthesis in Xylanibacter ruminicola
Subsystem of 839.0 (lanl/friendlyNets), a genome-scale metabolic model of Xylanibacter ruminicola. It holds 11 reactions and 7 genes.
The model file names no subsystems; reactions are grouped by the subsystem or pathway that their identifiers have in BiGG, VMH, KEGG or MetaCyc, so a group may be only a fragment of its pathway.

1. 2,3-Dihydroxy-3-methylbutanoate hydro-lyase, EC 4.2.1.9
   2,3-Dihydroxy-isovalerate → 3-Methyl-2-oxobutanoate + H2O  (cytosol)
   Genes: QVJ81060.1

2. 5,10-Methylenetetrahydrofolate:3-methyl-2-oxobutanoate hydroxymethyltransferase, EC 2.1.2.11
   H2O + 3-Methyl-2-oxobutanoate + 5-10-Methylenetetrahydrofolate ⇌ 2-Dehydropantoate + Tetrahydrofolate  (cytosol)
   Genes: QVJ79813.1

3. ATP:pantothenate 4'-phosphotransferase, EC 2.7.1.33
   PAN + ATP → ADP + H+ + 4-phosphopantothenate  (cytosol)
   Genes: QVJ81685.1 or QVJ79809.1

4. (R)-4'-Phosphopantothenate:L-cysteine ligase, EC 6.3.2.5
   CTP + L-Cysteine + 4-phosphopantothenate → (R)-4'-Phosphopantothenoyl-L-cysteine + PPi + CMP + 2 H+  (cytosol)
   Genes: QVJ79810.1

5. N-[(R)-4'-Phosphopantothenoyl]-L-cysteine carboxy-lyase, EC 4.1.1.36
   H+ + (R)-4'-Phosphopantothenoyl-L-cysteine → CO2 + Phosphopantetheine  (cytosol)
   Genes: QVJ79810.1

6. ATP:pantetheine-4'-phosphate adenylyltransferase, EC 2.7.7.3
   Phosphopantetheine + ATP → PPi + Dephospho-CoA  (cytosol)
   Genes: QVJ79796.1

7. ATP:dephospho-CoA 3'-phosphotransferase, EC 2.7.1.24
   Dephospho-CoA + ATP → ADP + CoA + H+  (cytosol)
   Genes: QVJ81748.1

8. (R)-4'-Phosphopantothenate:L-cysteine ligase, EC 6.3.2.5, 6.3.2.51
   ATP + L-Cysteine + 4-phosphopantothenate → PPi + AMP + 2 H+ + (R)-4'-Phosphopantothenoyl-L-cysteine  (cytosol)
   Genes: QVJ79810.1

9. ATP:pantothenate 4'-phosphotransferase, EC 2.7.1.33
   N-Pantothenoylcysteine + ATP → ADP + H+ + (R)-4'-Phosphopantothenoyl-L-cysteine  (cytosol)
   Genes: QVJ79809.1

10. ATP:pantothenate 4'-phosphotransferase, EC 2.7.1.33, 2.7.1.34
   Pantetheine + ATP → ADP + H+ + Phosphopantetheine  (cytosol)
   Genes: QVJ79809.1 or QVJ81685.1

11. CoA:apo-[acyl-carrier-protein] pantetheinephosphotransferase, EC 2.7.8.-, 2.7.8.7
   CoA + apo-ACP → Adenosine 3-5-bisphosphate + ACP  (cytosol)

Genes: QVJ79810.1, QVJ81060.1, QVJ81748.1, QVJ79796.1, QVJ81685.1, QVJ79809.1, QVJ79813.1